374930.9 (emmamglass/PATHGENN): Lipopolysaccharide biosynthesis
Organism: Haemophilus influenzae PittEE
21 reactions and 24 genes.
The model file names no subsystems; reactions are grouped by the subsystem or pathway that their identifiers have in BiGG, VMH, KEGG or MetaCyc, so a group may be only a fragment of its pathway.
Gene identifiers with a prefix, such as hip:CGSHiEE_05365, appear to be sequence matches in KEGG and can belong to other species.

1. 2-Dehydro-3-deoxy-D-octonate-8-phosphate, EC 2.5.1.55, 4.1.2.16
   H2O + Phosphoenolpyruvate + D-Arabinose5-phosphate => Phosphate + 3-Deoxy-D-manno-octulosonate8-phosphate  (cytosol)
   Genes: hip:CGSHiEE_05365

2. 3-Deoxy-Manno-Octulosonate-8-Phosphatase, EC 3.1.3.45
   3-Deoxy-D-manno-octulosonate8-phosphate + H2O => KDO + Phosphate  (cytosol)
   Genes: era:ERE_05920 or hip:CGSHiEE_03665

3. CTP:3-deoxy-D-manno-octulosonate cytidylyltransferase, EC 2.7.7.38
   CTP + KDO => CMP-KDO + PPi + H+  (cytosol)
   Genes: hip:CGSHiEE_03010

4. Cmp-3-Deoxy-D-Manno-Oct-2-Ulosonate:(Kdo)-Lipid Iva 3-Deoxy-D-Manno-Oct-2-Ulosonate Transferase, EC 2.4.99.13
   CMP-KDO + KDO-lipid IV(A) <=> kdo2-lipid iva + CMP + H+  (cytosol)
   Genes: hor:Hore_18890 or hip:CGSHiEE_08940 or hhl:Halha_2401

5. LAUROYLACYLTRAN-RXN, EC 2.3.1.-, 2.3.1.241
   kdo2-lipid iva + Dodecanoyl-ACP <=> Lauroyl-KDO2-lipid IV(A) + ACP  (cytosol)
   Genes: hit:NTHI1606

6. Endotoxin Synthesis (myristoyl transferase), EC 2.3.1.-
   kdo2-lipid a + ACP <=> Lauroyl-KDO2-lipid IV(A) + Myristoyl-ACP  (cytosol)
   Genes: hip:CGSHiEE_02255 or btrh:F543_17070 or hie:R2846_0439

7. (3R)-3-Hydroxymyristoyl-[Acyl-Carrier Protein]:Udp-3-O-[(3R)-3-Hydroxymyristoyl]-Alpha-D-Glucosamine N-Acetyltransferase, EC 2.3.1.191
   UDP-2,3-bis(3-hydroxytetradecanoyl)glucosamine + ACP <=> UDP-3-O-(beta-hydroxymyristoyl)-D-glucosamine + HMA  (cytosol)
   Genes: hip:CGSHiEE_07440

8. LpxC deacetylase, EC 3.5.1.108
   UDP-3-O-(beta-hydroxymyristoyl)-N-acetylglucosamine + H2O <=> UDP-3-O-(beta-hydroxymyristoyl)-D-glucosamine + Acetate  (cytosol)
   Genes: hip:CGSHiEE_06325

9. (R)-3-Hydroxytetradecanoly-[Acyl-Carrier-Protein]:Udp-N-Acetyl-Glucosamine 3-O-(3-Hydroxytetradecanoyl)Transferase, EC 2.3.1.129
   UDP-N-acetylglucosamine + H+ + HMA <=> UDP-3-O-(beta-hydroxymyristoyl)-N-acetylglucosamine + ACP  (cytosol)
   Genes: hip:CGSHiEE_06775

10. Cmp-3-Deoxy-D-Manno-Oct-2-Ulosonate:Lipid Iva 3-Deoxy-D-Manno-Oct-2-Ulosonate Transferase, EC 2.4.99.12
   Lipid IV(A) + CMP-KDO <=> KDO-lipid IV(A) + CMP + H+  (cytosol)
   Genes: hor:Hore_18890 or hip:CGSHiEE_08940 or hhl:Halha_2401

11. Atp:(Kdo)-Lipid Iva 3-Deoxy-Alpha-D-Manno-Oct-2-Ulopyranose 4-Phosphotransferase, EC 2.7.1.166
   ATP + KDO-lipid IV(A) <=> 4-O-Phospho-alpha-Kdo-(2->6)-lipid IVA + ADP + H+  (cytosol)
   Genes: hip:CGSHiEE_01760

12. D-Glycero-Alpha-D-Manno-Heptose 1,7-Bisphosphate 7-Phosphohydrolase, EC 3.1.3.83
   (5R)-5-[(1R)-1-hydroxy-2-(phosphonatooxy)ethyl]-1-O-phosphonato-alpha-D-lyxopyranose + H2O <=> 1-O-phosphonato-D-glycero-alpha-D-manno-heptopyranose + Phosphate  (cytosol)
   Genes: hip:CGSHiEE_02095

13. sedoheptulose 7-phosphate isomerase, EC 5.3.1.28
   Sedoheptulose7-phosphate <=> D-Glycero-D-manno-heptose7-phosphate  (cytosol)
   Genes: hit:NTHI1959 or hip:CGSHiEE_06140

14. D-glycero-D-manno-heptose 7-phosphate kinase, EC 2.7.1.167
   ATP + D-Glycero-D-manno-heptose7-phosphate <=> ADP + H+ + D-Glycero-D-manno-heptose1-7-bisphosphate  (cytosol)
   Genes: hit:NTHI1607

15. D-Glycero-Beta-D-Manno-Heptose 1,7-Bisphosphate 7-Phosphohydrolase, EC 3.1.3.82
   D-Glycero-D-manno-heptose1-7-bisphosphate + H2O <=> D-Glycero-D-manno-heptose1-phosphate + Phosphate  (cytosol)
   Genes: hip:CGSHiEE_02095

16. D-glycero-D-manno-hepose 1-phosphate adenyltransferase, EC 2.7.7.70
   ATP + D-Glycero-D-manno-heptose1-phosphate => PPi + ADP-D-glycero-D-manno-heptose  (cytosol)
   Genes: hit:NTHI1607

17. ADP-D-glycero-D-manno-heptose 6-epimerase, EC 5.1.3.20
   ADP-D-glycero-D-manno-heptose <=> ADP-L-glycero-D-manno-heptose  (cytosol)
   Genes: hip:CGSHiEE_06480

18. D-glycero-alpha-D-manno-heptose 7-phosphate aldose-ketose-isomerase, EC 5.3.1.28
   Sedoheptulose7-phosphate <=> (5R)-5-[(1R)-1-hydroxy-2-(phosphonatooxy)ethyl]-alpha-D-lyxopyranose  (cytosol)
   Genes: hit:NTHI1959 or hip:CGSHiEE_06140

19. Udp-2,3-Diacylglucosamine Pyrophosphatase, EC 3.6.1.54
   UDP-2,3-bis(3-hydroxytetradecanoyl)glucosamine + H2O => Lipid X + 2 H+ + UMP  (cytosol)
   Genes: hip:CGSHiEE_08445

20. Udp-2,3-Bis(3-Hydroxytetradecanoyl)Glucosamine:2,3-Bis-(3-Hydroxytetradecanoyl)-Alpha-D-Glucosaminyl-1-Phosphate 2,3-Bis(3-Hydroxytetradecanoyl)-Glucosaminyltransferase, EC 2.4.1.182
   UDP-2,3-bis(3-hydroxytetradecanoyl)glucosamine + Lipid X <=> Lipid A disaccharide + UDP  (cytosol)
   Genes: bacc:BRDCF_p905 or hip:CGSHiEE_06780

21. Lipid-A 4'-Kinase, EC 2.7.1.130
   ATP + Lipid A disaccharide <=> ADP + H+ + Lipid IV(A)  (cytosol)
   Genes: hip:CGSHiEE_03005

Genes: hor:Hore_18890, hip:CGSHiEE_08940, hhl:Halha_2401, hip:CGSHiEE_02255, btrh:F543_17070, hie:R2846_0439, hip:CGSHiEE_06480, era:ERE_05920, hip:CGSHiEE_03665, hip:CGSHiEE_06325, hip:CGSHiEE_05365, hip:CGSHiEE_02095, hip:CGSHiEE_01760, hit:NTHI1959, hip:CGSHiEE_06140, hip:CGSHiEE_08445, hit:NTHI1607, bacc:BRDCF_p905, hip:CGSHiEE_06780, hip:CGSHiEE_07440, hip:CGSHiEE_03010, hip:CGSHiEE_03005, hit:NTHI1606, hip:CGSHiEE_06775